Alanine, aspartate and glutamate metabolism in Maribacter sp. (strain HTCC2170 / KCCM 42371)
Subsystem of Path2Models BMID000000141001, a genome-scale metabolic model of Maribacter sp. (strain HTCC2170 / KCCM 42371). It holds 28 reactions and 50 genes.
The model assigns no subsystems; reactions are grouped by the KEGG pathway of their KEGG reaction, so a group may be only a fragment of its pathway. Arrows are two-way because the pipeline did not curate directions.

reaction | equation | compartment | EC | gene rule | PMID
MNXR55597_i: 5-phosphoribosylamine:diphosphate phospho-alpha-D-ribosyltransferase (glutamate-amidating) | H2O + L-glutamine zwitterion + 5-phosphoribosyl diphosphate ⇌ diphosphate(3-) + 5-phosphonato-D-ribosylaminium(1-) + L-glutamate | intracellular | 2.4.2.14 | FB2170_06540 or MetaCyc_GH3X_1573_MONOMER or MetaCyc_GH3X_1712_MONOMER | -
MNXR33037_i: hydrogen-carbonate:L-glutamine amido-ligase (ADP-forming, carbamate-phosphorylating) | H2O + 2 ATP + L-glutamine zwitterion + bicarbonate ⇌ 2 H(+) + carbamoyl phosphate(2-) + 2 ADP + L-glutamate + phosphate | intracellular | 6.3.5.5 | FB2170_02380 or FB2170_13823 or MetaCyc_GH3X_752_MONOMER or MetaCyc_GH3X_2998_MONOMER | -
MNXR856_i: carbamoyl-phosphate:L-aspartate carbamoyltransferase | H(+) + N-carbamoyl-L-aspartate(2-) + phosphate ⇌ carbamoyl phosphate(2-) + L-aspartate(1-) | intracellular | 2.1.3.2 | FB2170_15238 or MetaCyc_GH3X_3283_MONOMER | -
MNXR54990_i: IMP:L-aspartate ligase (GDP-forming) | H(+) + IMP(2-) + L-aspartate(1-) + GTP ⇌ 2 H(+) + GDP(2-) + N(6)-(1,2-dicarboxylatoethyl)-AMP(4-) + phosphate | intracellular | 6.3.4.4 | FB2170_09316 or MetaCyc_GH3X_2120_MONOMER | -
MNXR514_i: N6-(1,2-dicarboxyethyl)AMP AMP-lyase (fumarate-forming) | AMP + fumarate(2-) ⇌ N(6)-(1,2-dicarboxylatoethyl)-AMP(4-) | intracellular | 4.3.2.2 | FB2170_13738 or MetaCyc_GH3X_2981_MONOMER or MetaCyc_GH3X_2982_MONOMER | -
MNXR33036_i: L-aspartate:L-glutamine amido-ligase (AMP-forming) | H2O + ATP + L-glutamine zwitterion + L-aspartate(1-) ⇌ H(+) + diphosphate(3-) + AMP + L-asparagine zwitterion + L-glutamate | intracellular | 6.3.5.4 | FB2170_01811 or FB2170_03255 or FB2170_17451 or MetaCyc_GH3X_641_MONOMER | -
MNXR842_i: L-Asparagine amidohydrolase | NH4(+) + L-aspartate(1-) ⇌ L-asparagine zwitterion + H2O | intracellular | 3.5.1.1, 3.5.1.38, 3.5.5.4 | FB2170_03255 or FB2170_01811 or MetaCyc_GH3X_906_MONOMER or MetaCyc_GH3X_928_MONOMER | -
MNXR844_i: L-aspartate:ammonia ligase (AMP-forming) | H(+) + diphosphate(3-) + AMP + L-asparagine zwitterion ⇌ NH4(+) + ATP + L-aspartate(1-) | intracellular | 6.3.1.1, 6.3.5.4 | FB2170_01811 or FB2170_03255 or MetaCyc_GH3X_641_MONOMER | -
MNXR6487_i: aspartate racemase | D-aspartate(1-) ⇌ L-aspartate(1-) | intracellular | 5.1.1.13 | FB2170_10961 | -
MNXR32641_i: L-Aspartate:2-oxoglutarate aminotransferase | oxaloacetate + L-glutamate ⇌ 2-oxoglutarate + L-aspartate(1-) | intracellular | 2.6.1.1 | FB2170_16476 or FB2170_16756 or MetaCyc_GH3X_73_MONOMER or MetaCyc_GH3X_74_MONOMER or MetaCyc_GH3X_130_MONOMER | -
MNXR31609_i: L-Glutamate:NADP+ oxidoreductase (transaminating) | H(+) + 2-oxoglutarate + L-glutamine zwitterion + NADPH ⇌ NADP(+) + 2 L-glutamate | intracellular | 1.4.1.13 | FB2170_17451 or FB2170_07085 or FB2170_16476 or FB2170_16756 or FB2170_01811 or MetaCyc_GH3X_271_MONOMER or MetaCyc_GH3X_272_MONOMER or MetaCyc_GH3X_2679_MONOMER | -
MNXR31608_i: L-glutamate:NAD+ oxidoreductase (transaminating) | H(+) + NADH(2-) + 2-oxoglutarate + L-glutamine zwitterion ⇌ NAD(+) + 2 L-glutamate | intracellular | 1.4.1.14 | FB2170_17451 or FB2170_07085 or FB2170_16476 or FB2170_16756 or FB2170_01811 or MetaCyc_GH3X_271_MONOMER or MetaCyc_GH3X_2679_MONOMER | -
MNXR33333_i: L-Glutamate:NADP+ oxidoreductase (deaminating) | H2O + NADP(+) + L-glutamate ⇌ H(+) + NH4(+) + 2-oxoglutarate + NADPH | intracellular | 1.4.1.13, 1.4.1.2, 1.4.1.3, 1.4.1.4 | FB2170_07085 or FB2170_16476 or FB2170_16756 or FB2170_17451 or MetaCyc_GH3X_1682_MONOMER or MetaCyc_GH3X_271_MONOMER or MetaCyc_GH3X_272_MONOMER or MetaCyc_GH3X_2679_MONOMER | -
MNXR32818_i: L-glutamate:NAD+ oxidoreductase (deaminating) | H2O + NAD(+) + L-glutamate ⇌ H(+) + NADH(2-) + NH4(+) + 2-oxoglutarate | intracellular | 1.4.1.2, 1.4.1.3, 1.4.1.4 | FB2170_07085 or FB2170_16476 or FB2170_16756 or FB2170_17451 or MetaCyc_GH3X_1682_MONOMER | -
MNXR32635_i: L-Alanine:2-oxoglutarate aminotransferase | pyruvate + L-glutamate ⇌ 2-oxoglutarate + L-alanine zwitterion | intracellular | 2.6.1.2 | FB2170_10836 | -
MNXR621_i: L-Alanine:NAD+ oxidoreductase (deaminating) | H2O + L-alanine zwitterion + NAD(+) ⇌ H(+) + NADH(2-) + NH4(+) + pyruvate | intracellular | 1.4.1.1 | FB2170_10836 or MetaCyc_GH3X_2417_MONOMER | -
MNXR32068_i: (S)-1-pyrroline-5-carboxylate:NAD+ oxidoreductase | 2 H2O + (S)-1-pyrroline-5-carboxylate + NAD(+) ⇌ H(+) + NADH(2-) + L-glutamate | intracellular | 1.5.1.-, 1.5.1.12 | FB2170_16741 | -
MNXR32767_i: L-Glutamate:ammonia ligase (ADP-forming) | H(+) + L-glutamine zwitterion + ADP + phosphate ⇌ NH4(+) + ATP + L-glutamate | intracellular | 6.3.1.2 | FB2170_01322 or FB2170_01327 or MetaCyc_GH3X_541_MONOMER or MetaCyc_GH3X_542_MONOMER | -
MNXR32829_i: (S)-1-pyrroline-5-carboxylate:NADP+ oxidoreductase | 2 H2O + (S)-1-pyrroline-5-carboxylate + NADP(+) ⇌ H(+) + NADPH + L-glutamate | intracellular | 1.5.1.12 | FB2170_16741 or MetaCyc_GH3X_127_MONOMER | -
MNXR37162_i: L-glutamine:D-fructose-6-phosphate isomerase (deaminating) | L-glutamine zwitterion + beta-D-fructofuranose 6-phosphate(2-) ⇌ 2-ammonio-2-deoxy-D-glucopyranose 6-phosphate(1-) + L-glutamate | intracellular | 2.6.1.16 | FB2170_07394 or FB2170_09781 or FB2170_13723 or MetaCyc_GH3X_1739_MONOMER | -
MNXR32746_i: L-Glutamine amidohydrolase | H2O + L-glutamine zwitterion ⇌ NH4(+) + L-glutamate | intracellular | 1.4.1.13, 1.4.7.1, 3.5.1.2, 3.5.1.38, 4.3.3.6, 6.3.5.4, 6.3.5.5 | FB2170_01322 or FB2170_01327 or MetaCyc_GH3X_271_MONOMER or MetaCyc_GH3X_272_MONOMER or MetaCyc_GH3X_641_MONOMER or MetaCyc_GH3X_752_MONOMER or MetaCyc_GH3X_2679_MONOMER or MetaCyc_GH3X_2998_MONOMER | -
MNXR31600_i: L-glutamate 1-carboxy-lyase (4-aminobutanoate-forming) | H(+) + L-glutamate ⇌ CO(2) + 4-aminobutanoate | intracellular | 4.1.1.15, 4.1.1.19 | MetaCyc_GH3X_1735_MONOMER | -
MNXR6370_i: Carbon-dioxide:ammonia ligase (ADP-forming,carbamate-phosphorylating) | 3 H(+) + carbamoyl phosphate(2-) + 2 ADP + phosphate ⇌ CO(2) + NH4(+) + H2O + 2 ATP | intracellular | 6.3.4.16 | MetaCyc_GH3X_752_MONOMER or MetaCyc_GH3X_2998_MONOMER | -
MNXR574_i: L-Alanine:glyoxylate aminotransferase | pyruvate + glycine ⇌ L-alanine zwitterion + glyoxylate | intracellular | 2.6.1.44 | FB2170_10836 | -
MNXR14595_i: L-alanine:oxaloacetate aminotransferase | pyruvate + L-aspartate(1-) ⇌ L-alanine zwitterion + oxaloacetate | intracellular | 2.6.1.12 | FB2170_10836 | -
MNXR783_i: L-Citrulline:L-aspartate ligase (AMP-forming) | H(+) + diphosphate(3-) + AMP + (N(omega)-L-arginino)succinate(1-) ⇌ L-citrulline zwitterion + ATP + L-aspartate(1-) | intracellular | 6.3.4.5 | FB2170_08294 or MetaCyc_GH3X_1917_MONOMER | -
MNXR3690_i: N-Acetyl-L-aspartate amidohydrolase | H2O + N-acetyl-L-aspartate(2-) ⇌ acetate + L-aspartate(1-) | intracellular | 3.5.1.15 | MetaCyc_GH3X_1356_MONOMER or MetaCyc_GH3X_1537_MONOMER | -
MNXR782_i: 2-(Nomega-L-arginino)succinate arginine-lyase (fumarate-forming) | L-argininium(1+) + fumarate(2-) ⇌ (N(omega)-L-arginino)succinate(1-) | intracellular | 4.3.2.1 | FB2170_08244 or MetaCyc_GH3X_1907_MONOMER | -